De Novo Triacylglycerol Biosynthesis TG(22:1(13Z)/24:1(15Z)/20:4(5Z,8Z,11Z,14Z)) (SMP0023599, PW024474)

Organism: Homo sapiens
Category: Metabolite Pathway / Metabolic

Description:
A triglyceride (TG, triacylglycerol, TAG, or triacylglyceride) is an ester derived from glycerol and three fatty acids. Triglycerides are the main constituents of body fat in humans and other animals, as well as vegetable fat. They are also present in the blood to enable the bidirectional transference of adipose fat and blood glucose from the liver, and are a major component of human skin oils. (Wikipedia) De novo biosynthesis of triglycerides is also known as the phosphatidic acid pathway, and it is mainly associated with the liver and adipose tissue. All membrane-localized enzymes are coloured dark green in the image. First, dihydroxyacetone phosphate (or glycerone phosphate) from glycolysis is used by the cytosolic enzyme glycerol-3-phosphate dehydrogenase [NAD(+)] to synthesize sn-glycerol 3-phosphate. Second, the mitochondrial outer membrane enzyme glycerol-3-phosphate acyltransferase esterifies an acyl-group to the sn-1 position of sn-glycerol 3-phosphate to form 1-acyl-sn-glycerol 3-phosphate (lysophosphatidic acid or LPA). The next three steps are localized to the endoplasmic reticulum membrane. The enzyme 1-acyl-sn-glycerol-3-phosphate acyltransferase converts LPA into phosphatidic acid (1,2-diacyl-sn-glycerol 3-phosphate) by esterifying an acyl-group to the sn-2 position of the glycerol backbone. Next, magnesium-dependent phosphatidate phosphatase catalyzes the conversion of phosphatidic acid into diacylglycerol. Last, the enzyme diacylglycerol O-acyltransferase synthesizes triacylglycerol from diacylglycerol and a fatty acyl-CoA.

Proteins:
Glycerol-3-phosphate acyltransferase 1, mitochondrial (GPAM, Q9HCL2); Glycerol-3-phosphate dehydrogenase [NAD(+)], cytoplasmic (GPD1, P21695); 1-acyl-sn-glycerol-3-phosphate acyltransferase alpha (AGPAT1, Q99943); Diacylglycerol O-acyltransferase 1 (DGAT1, O75907); Phosphatidate phosphatase LPIN1 (LPIN1, Q14693)

Metabolites:
Arachidonyl-CoA; Coenzyme A; DG(22:1(13Z)/24:1(15Z)/0:0); Dihydroxyacetone phosphate; Erucoyl-CoA; Glycerol 3-phosphate; Hydrogen Ion; LPA(22:1(13Z)/0:0); NAD; NADH; Nervonoyl-CoA; PA(22:1(13Z)/24:1(15Z)); Phosphate; TG(22:1(13Z)/24:1(15Z)/20:4(5Z,8Z,11Z,14Z)); Water

Reactions:
1. NADH + Dihydroxyacetone phosphate + Hydrogen Ion => NAD + Glycerol 3-phosphate; catalysed by Glycerol-3-phosphate dehydrogenase [NAD(+)], cytoplasmic (GPD1)
2. Glycerol 3-phosphate + Erucoyl-CoA => Coenzyme A + LPA(22:1(13Z)/0:0); catalysed by Glycerol-3-phosphate acyltransferase 1, mitochondrial (GPAM)
3. LPA(22:1(13Z)/0:0) + Nervonoyl-CoA => Coenzyme A + PA(22:1(13Z)/24:1(15Z)); catalysed by 1-acyl-sn-glycerol-3-phosphate acyltransferase alpha (AGPAT1)
4. Water + PA(22:1(13Z)/24:1(15Z)) => DG(22:1(13Z)/24:1(15Z)/0:0) + Phosphate; catalysed by Phosphatidate phosphatase LPIN1 (LPIN1)
5. DG(22:1(13Z)/24:1(15Z)/0:0) + Arachidonyl-CoA => Coenzyme A + TG(22:1(13Z)/24:1(15Z)/20:4(5Z,8Z,11Z,14Z)); catalysed by Diacylglycerol O-acyltransferase 1 (DGAT1)

Linked pathways:
Glycolysis via Dihydroxyacetone phosphate

References:
PMID 18238778, PMID 21873652, PMID 16214399, PMID 8944226, PMID 24549054, PMID 7772607, PMID 14702039, PMID 17974005